One subsystem of 2807625.3 (emmamglass/PATHGENN), a genome-scale metabolic model of Staphylococcus sp. SM3655: 8 reactions and 10 genes.
The model file names no subsystems; reactions are grouped by the subsystem or pathway that their identifiers have in BiGG, VMH, KEGG or MetaCyc, so a group may be only a fragment of its pathway.
Identifiers like mse:Msed_1056 are KEGG genes, often of other species, which seem to stand in for this genome's matching genes.

1. 2-Hydroxy-4-oxobutane-1,2,4-tricarboxylate 2,3-hydro-lyase, EC 4.2.1.83
   4-Carboxy-4-hydroxy-2-oxoadipate <-> 4-Oxalomesaconate + H2O  (cytosol)
   Genes: mse:Msed_1056

2. 4-Carboxymethylbut-3-en-4-olide enol-lactonohydrolase, EC 3.1.1.24
   3-oxoadipate-enol-lactone + H2O <-> 3-Oxoadipate + H+  (cytosol)
   Genes: sscu:CEP64_11260 or pyg:AWM70_15485 or pgq:FK545_10920

3. 2,3-Dihydroxybenzoate carboxy-lyase, EC 4.1.1.46
   2,3-Dihydroxybenzoate + H+ -> Catechol + CO2  (cytosol)
   Genes: psin:CAK95_14285

4. Catechol:oxygen 2,3-oxidoreductase(decyclizing), EC 1.13.11.2
   O2 + Catechol -> 2-Hydroxymuconic semialdehyde + H+  (cytosol)
   Genes: sac:SACOL2533 or sac:SACOL1207

5. 2,3-dihydroxybenzenesulfonate 2,3-dioxygenase, EC 1.13.11.2
   3-Sulfocatechol + H2O + O2 -> 2-Hydroxymuconate + 2 H+ + Sulfite  (cytosol)
   Genes: sac:SACOL2533 or sac:SACOL1207

6. 4-oxalocrotonate tautomerase, EC 5.3.2.-, 5.3.2.6
   2-Hydroxymuconate <-> 4-Oxalocrotonate  (cytosol)
   Genes: sau:SAS044

7. 3-hydroxypimeloyl-CoA:NAD+ oxidoreductase, EC 1.1.1.259
   3-Hydroxypimelyl-CoA + NAD <-> 3-Ketopimelyl-CoA + NADH + H+  (cytosol)
   Genes: suz:MS7_0218

8. dicarboxylate 3oxoacyl-coa thiolase (c7:0), EC 2.3.1.-
   3-Ketopimelyl-CoA + CoA <-> Glutaryl-CoA + Acetyl-CoA  (cytosol)
   Genes: sau:SA0223

Subsystem: Benzoate degradation